One subsystem of v4.1.2 (Halion1/dFBA-Y.lipo), a genome-scale metabolic model of Yarrowia lipolytica: 10 reactions and 11 genes.

- 2-hexaprenyl-6-methoxyphenol + oxygen => 2-hexaprenyl-6-methoxy-1,4-benzoquinone + H2O in the mitochondrion. 2-hexaprenyl-6-methoxyphenol monooxygenase (EC 1.14.13.-, 2.1.1.114, 2.1.1.201, 2.1.1.64, 2.7.-.-), encoded by YALI0F27247g and YALI0B15664g and YALI0A09042g and YALI0F27313g and YALI0C18205g and YALI0B15884g and YALI0E15224g. PMID 15792955. Reaction included due to orthology and bidirectional BLAST with S. cerevisiae gene, added by getModelFromHomology, manual curated grRules
- 2-hexaprenyl-6-methoxy-1,4-benzoquinone + S-adenosyl-L-methionine => 2-hexaprenyl-6-methoxy-3-methyl-1,4-benzoquinone + H+ + S-adenosyl-L-homocysteine in the mitochondrion. 2-hexaprenyl-6-methoxy-1,4-benzoquinone methyltransferase (EC 1.14.13.-, 2.1.1.114, 2.1.1.201, 2.1.1.64, 2.7.-.-), encoded by YALI0F27247g and YALI0B15664g and YALI0A09042g and YALI0F27313g and YALI0C18205g and YALI0B15884g and YALI0E15224g. PMID 15792955. Reaction included due to orthology and bidirectional BLAST with S. cerevisiae gene, added by getModelFromHomology, manual curated grRules
- 2-hexaprenyl-6-methoxy-3-methyl-1,4-benzoquinone + H+ + NADH + oxygen => 2-hexaprenyl-5-hydroxy-6-methoxy-3-methyl-1,4-benzoquinone + H2O + NAD in the mitochondrion. quinone oxidoreductase (EC 1.14.13.-, 2.1.1.114, 2.1.1.201, 2.1.1.64, 2.7.-.-), encoded by YALI0F27247g and YALI0B15664g and YALI0A09042g and YALI0F27313g and YALI0C18205g and YALI0B15884g and YALI0E15224g. Reaction included due to orthology and bidirectional BLAST with S. cerevisiae gene, added by getModelFromHomology, manual curated grRules
- 2-hexaprenyl-5-hydroxy-6-methoxy-3-methyl-1,4-benzoquinone + H+ + S-adenosyl-L-methionine => S-adenosyl-L-homocysteine + ubiquinol-6 in the mitochondrion. hexaprenyldihydroxybenzoate methyltransferase (EC 1.14.13.-, 2.1.1.114, 2.1.1.201, 2.1.1.64, 2.7.-.-), encoded by YALI0F27247g and YALI0B15664g and YALI0A09042g and YALI0F27313g and YALI0C18205g and YALI0B15884g and YALI0E15224g. Reaction included due to orthology and bidirectional BLAST with S. cerevisiae gene, added by getModelFromHomology, manual curated grRules
- 4-hydroxybenzoate + hexaprenyl diphosphate => 3-hexaprenyl-4-hydroxybenzoic acid + diphosphate in the mitochondrion. hydroxybenzoate octaprenyltransferase (EC 2.5.1.39), encoded by YALI0F05610g. Reaction included due to orthology and bidirectional BLAST with S. cerevisiae gene, added by getModelFromHomology
- 3-hexaprenyl-4,5-dihydroxybenzoic acid + S-adenosyl-L-methionine => 3-hexaprenyl-4-hydroxy-5-methoxybenzoic acid + H+ + S-adenosyl-L-homocysteine in the mitochondrion. S-adenosyl-L-methionine:3-hexaprenyl-4,5-dihydroxylate O-methyltransferase (EC 1.14.13.-, 2.1.1.114, 2.1.1.201, 2.1.1.64, 2.7.-.-), encoded by YALI0F27247g and YALI0B15664g and YALI0A09042g and YALI0F27313g and YALI0C18205g and YALI0B15884g and YALI0E15224g. PMID 15792955. Reaction included due to orthology and bidirectional BLAST with S. cerevisiae gene, added by getModelFromHomology, manual curated grRules
- 2-oxoadipic acid + L-glutamate <=> 2-oxoglutarate + L-2-aminoadipate in the cytoplasm. 2-aminoadipate transaminase (EC 2.6.1.39, 2.6.1.57, 2.6.1.7), encoded by YALI0E08360g or YALI0E20977g or YALI0E28787g. PMID 10714900, 19342587. Reaction included due to orthology and bidirectional BLAST with S. cerevisiae gene, added by getModelFromHomology
- 2-oxoglutarate + L-phenylalanine <=> keto-phenylpyruvate + L-glutamate in the cytoplasm. phenylalanine transaminase (EC 2.6.1.39, 2.6.1.57), encoded by YALI0E20977g. PMID 9491082, 9491083. Reaction included due to orthology and bidirectional BLAST with S. cerevisiae gene, added by getModelFromHomology
- 3-(4-hydroxyphenyl)pyruvate + L-glutamate <=> 2-oxoglutarate + L-tyrosine in the cytoplasm. tyrosine transaminase (EC 2.6.1.39, 2.6.1.57), encoded by YALI0E20977g. PMID 9491082, 9491083. Reaction included due to orthology and bidirectional BLAST with S. cerevisiae gene, added by getModelFromHomology
- 2-oxoglutarate + L-tryptophan => indole-3-pyruvate + L-glutamate in the cytoplasm. tryptophan transaminase (EC 2.6.1.39, 2.6.1.57), encoded by YALI0E20977g. PMID 9491082, 9491083. Reaction included due to orthology and bidirectional BLAST with S. cerevisiae gene, added by getModelFromHomology

Genes: YALI0E08360g, YALI0E20977g, YALI0E28787g, YALI0F27247g, YALI0B15664g, YALI0A09042g, YALI0F27313g, YALI0C18205g, YALI0B15884g, YALI0E15224g, YALI0F05610g

Subsystem: Ubiquinone and other terpenoid-quinone biosynthesis